iPfal19 (maureencarey/paradigm): genome-scale metabolic model of Plasmodium falciparum 3D7
File iPfal19.xml in the GitHub repository maureencarey/paradigm.

The model has 1242 reactions, 980 metabolites and 475 genes. Metabolites by compartment: cytosol 551, extracellular 190, apicoplast 151, mitochondria 85, food vacuole 3.
The model file names no subsystems; reactions are grouped by the subsystem or pathway that their identifiers have in BiGG, VMH, KEGG or MetaCyc, so a group may be only a fragment of its pathway.

Subsystems (reactions, genes):
- Reactions with no subsystem: 282, 181
- Exchange and demand reactions: 217, 0
- Transport: 176, 28
- Glycerophospholipid metabolism: 129, 20
- Transport, extracellular: 95, 18
- Nucleotide Salvage Pathway: 56, 28
- Cofactor and Prosthetic Group Biosynthesis: 45, 38
- tRNA charging: 22, 36
- Purine and Pyrimidine Biosynthesis: 14, 19
- Glycolysis / Gluconeogenesis: 12, 17
- Alternate Carbon Metabolism: 12, 9
- Tyrosine, Tryptophan, and Phenylalanine Metabolism: 10, 4
- Citric Acid Cycle: 10, 12
- Transport, Mitochondrial: 10, 4
- Arginine and proline metabolism: 9, 7
- Pentose phosphate pathway: 7, 5
- Inositol phosphate metabolism: 7, 5
- Valine, leucine, and isoleucine metabolism: 6, 4
- N-Glycan biosynthesis: 6, 6
- Oxidative Phosphorylation: 6, 15
- Fatty acid biosynthesis: 6, 2
- Sphingolipid metabolism: 6, 8
- Glutamate metabolism: 5, 5
- Cell Envelope Biosynthesis: 5, 4
- Intracellular demand: 5, 0
- Methylglyoxal Metabolism: 4, 5
- Anaplerotic Reactions: 4, 4
- Folate Metabolism: 4, 3
- Glycosylphosphatidylinositol (GPI)-anchor biosynthesis: 4, 2
- Phosphoglycerolipid metabolism: 4, 6
- Fructose and mannose metabolism: 3, 4
- Membrane Lipid Metabolism: 3, 1
- Fatty Acid Metabolism: 3, 2
- Glycine and Serine Metabolism: 3, 6
- Urea cycle/amino group metabolism: 2, 2
- Alanine and Aspartate Metabolism: 2, 2
- Amino acids and related molecules: 2, 2
- Threonine and Lysine Metabolism: 2, 3
- Methionine Metabolism: 2, 2
- Aminosugars metabolism: 2, 1
- Glycerolipid metabolism: 2, 2
- Thiamine metabolism: 2, 2
- Triacylglycerol Synthesis: 2, 0
- Nucleotides: 2, 2
- TCA cycle: 2, 1
- Intracellular source/sink: 2, 1
- ROS Detoxification: 2, 2
- Cofactor and Prosthetic Group Metabolism: 2, 0
- Glutathione metabolism: 2, 0
- Selenoamino acid metabolism: 1, 1
- Pyruvate metabolism: 1, 1
- Tetrahydrobiopterin: 1, 1
- NAD Metabolism: 1, 1
- Glycine, serine and threonine metabolism: 1, 1
- Heme Biosynthesis: 1, 1
- Vitamin B6 metabolism: 1, 1
- Inorganic Ion Transport and Metabolism: 1, 0
- Glycoprotein Metabolism: 1, 1
- Cholesterol metabolism: 1, 1
- Terpenoid backbone biosynthesis: 1, 0
- Quinone Biosynthesis: 1, 1
- Biomass and maintenance functions: 1, 0
- Propanoate metabolism: 1, 1
- Nucleotides and nucleic acids: 1, 1
- Riboflavin metabolism: 1, 3
- Butanoate metabolism: 1, 1
- Methionine and cysteine metabolism: 1, 0
- TCA cycle;Oxidative phosphorylation: 1, 2
- Purine metabolism: 1, 2
- Transport, mitochondria: 1, 1
- Histidine metabolism: 1, 2

Biomass reaction protein aggregate reaction for biomass: 0.1364 L Alanyl tRNA Ala + 0.1349 argtrna + 0.6245 asntrna + 0.2994 asptrna + 0.0674 L Cysteinyl tRNA Cys + 0.1 N Formylmethionyl tRNA + 0.1353 glntrna + 0.3505 L Glutamyl tRNA Glu + 0.1827 glytrna + 0.1063 L Histidyl tRNA His + 0.3566 L Isoleucyl tRNA Ile + 0.3405 L Leucyl tRNA Leu + 0.5124 lystrna + 0.1019 L Methionyl tRNA Met + 0.1823 phetrna + 0.1085 protrna + 0.3055 L Seryl tRNA Ser + 0.2045 L Threonyl tRNA Thr + 0.02095 trptrna + 0.1379 L Tyrosyl tRNA Tyr + 0.203 L Valyl tRNA Val => protein

Biomass reaction lipid aggregate reaction for biomass: 0.2 acyl - phosphatidylglycerol (total) + 4 diacyl - phosphatidylglycerol (total) + 35 Phosphatidylcholine (total) + 18 Phosphatidylethanolamine (total) + 1.5 Phosphatidylglycerol (total) + 4.25 Phosphatidylinositol (total) + 0.519 holesterol + 14 Sphingomyelin (generic) + 1.5 triacylglycerols (total) => lipid